A KEGG organism pathway
Organism: Streptococcus agalactiae CNCTC 10/84 (Prokaryotes > Bacteria > Bacilli > Streptococcus) (part 2 of 2)
Projected from a reference pathway through KEGG orthologs, so not all of it need apply to this organism.

Further reactions
* L-Homocysteine <=> L-Methionine. 5-Methyltetrahydrofolate + L-Homocysteine <=> Tetrahydrofolate + L-Methionine (R00946, EC 2.1.1.13). Catalysed by methionine synthase / methylenetetrahydrofolate reductase (NADH): W903_1954.
* 2-Oxo-5-methylthiopentanoic acid <=> Homomethionine. 2-Oxo-5-methylthiopentanoic acid + L-Amino acid <=> Homomethionine + 2-Oxo acid (R08622, EC 2.6.1.-). Catalysed by branched-chain amino acid aminotransferase: ilvE.
* L-Homocysteine <=> L-Methionine. 5-Methyltetrahydropteroyltri-L-glutamate + L-Homocysteine <=> Tetrahydropteroyltri-L-glutamate + L-Methionine (R04405, EC 2.1.1.14). Catalysed by 5-methyltetrahydropteroyltriglutamate--homocysteine methyltransferase: metE (W903_1955).
* L-Homocysteine <=> L-Methionine. S-Methyl-L-methionine + L-Homocysteine <=> 2 L-Methionine (R11063, EC 2.1.1.10). Catalysed by homocysteine S-methyltransferase: mmuM (W903_1319).
* D-Glycerate <=> 2-Phospho-D-glycerate. D-Glycerate + ATP <=> 2-Phospho-D-glycerate + ADP (R08572, EC 2.7.1.165). Catalysed by glycerate 2-kinase: W903_0885.
* 2-Phospho-D-glycerate <=> Phosphoenolpyruvate. 2-Phospho-D-glycerate <=> Phosphoenolpyruvate + H2O (R00658, EC 4.2.1.11). Catalysed by enolase 1/2/3: eno (W903_0740).
* 2-Phospho-D-glycerate <=> 3-Phospho-D-glycerate (R01518, EC 5.4.2.11). Catalysed by 2,3-bisphosphoglycerate-dependent phosphoglycerate mutase: W903_0849, W903_1935.
* Ammonia <=> Carbamoyl phosphate. ATP + Ammonia + HCO3- <=> ADP + Carbamoyl phosphate + H2O (R00150, EC 2.7.2.2). Catalysed by carbamate kinase: W903_2028, W903_2070.
* Ammonia <=> L-Glutamine. L-Glutamine + H2O <=> L-Glutamate + Ammonia (R00256, EC 6.3.5.5). Catalysed by carbamoyl-phosphate synthase large subunit: carB, W903_1378; carbamoyl-phosphate synthase small subunit: W903_1132, W903_1379.
* L-Proline <=> (S)-1-Pyrroline-5-carboxylate. L-Proline + NAD+ <=> (S)-1-Pyrroline-5-carboxylate + NADH + H+ (R01248, EC 1.5.1.2). Catalysed by pyrroline-5-carboxylate reductase: proC (W903_0239).
* L-Proline <=> (S)-1-Pyrroline-5-carboxylate. L-Proline + NADP+ <=> (S)-1-Pyrroline-5-carboxylate + NADPH + H+ (R01251, EC 1.5.1.2). Catalysed by pyrroline-5-carboxylate reductase: proC.
* ATP + Glycerol <=> ADP + sn-Glycerol 3-phosphate (R00847, EC 2.7.1.30). Catalysed by glycerol kinase: glpK (W903_0329).
* Links Glycerol and Glycerone. Glycerol + NAD+ <=> Glycerone + NADH + H+ (R01034, EC 1.1.1.6). Catalysed by glycerol dehydrogenase: gldA (W903_0387).
* Phosphatidate <=> CDP-diacylglycerol. CTP + Phosphatidate <=> Diphosphate + CDP-diacylglycerol (R01799, EC 2.7.7.41). Catalysed by phosphatidate cytidylyltransferase: W903_1851.
* Phosphatidate <=> 1-Acyl-sn-glycerol 3-phosphate. Phosphatidate + CoA <=> 1-Acyl-sn-glycerol 3-phosphate + Acyl-CoA (R02241, EC 2.3.1.51). Catalysed by 1-acyl-sn-glycerol-3-phosphate acyltransferase: plsC (W903_0872).
* 1,2-Diacyl-sn-glycerol <=> Phosphatidate. ATP + 1,2-Diacyl-sn-glycerol <=> ADP + Phosphatidate (R02240, EC 2.7.1.107). Catalysed by diacylglycerol kinase (ATP): W903_0941.
* ADP <=> ATP. ATP + NDP <=> ADP + Nucleoside triphosphate (R00331, EC 2.7.4.6). Catalysed by nucleoside-diphosphate kinase: awd (W903_0993).
* L-Glutamate 5-semialdehyde <=> L-Glutamyl 5-phosphate. L-Glutamate 5-semialdehyde + Orthophosphate + NADP+ <=> L-Glutamyl 5-phosphate + NADPH + H+ (R03313, EC 1.2.1.41). Catalysed by glutamate-5-semialdehyde dehydrogenase: proA (W903_0340).
* sn-Glycerol 3-phosphate <=> Glycerone phosphate. sn-Glycerol 3-phosphate + NAD+ <=> Glycerone phosphate + NADH + H+ (R00842, EC 1.1.1.94). Catalysed by glycerol-3-phosphate dehydrogenase (NAD(P)+): gpsA (W903_0502).
* sn-Glycerol 3-phosphate <=> Glycerone phosphate. sn-Glycerol 3-phosphate + NADP+ <=> Glycerone phosphate + NADPH + H+ (R00844, EC 1.1.1.94). Catalysed by glycerol-3-phosphate dehydrogenase (NAD(P)+): gpsA.
* sn-Glycerol 3-phosphate <=> Glycerone phosphate. sn-Glycerol 3-phosphate + Oxygen <=> Glycerone phosphate + Hydrogen peroxide (R00846, EC 1.1.3.21). Catalysed by alpha-glycerophosphate oxidase: W903_0330.
* sn-Glycerol 3-phosphate <=> 1-Acyl-sn-glycerol 3-phosphate. Acyl phosphate + sn-Glycerol 3-phosphate <=> 1-Acyl-sn-glycerol 3-phosphate + Orthophosphate (R12241, EC 2.3.1.275). Catalysed by acyl phosphate:glycerol-3-phosphate acyltransferase: plsY (W903_1238).
* D-Ribulose 5-phosphate <=> D-Xylulose 5-phosphate (R01529, EC 5.1.3.1). Catalysed by ribulose-phosphate 3-epimerase: rpe (W903_1766).
* D-Fructose 6-phosphate <=> D-Fructose 1,6-bisphosphate. ATP + D-Fructose 6-phosphate <=> ADP + D-Fructose 1,6-bisphosphate (R00756, EC 2.7.1.11). Catalysed by 6-phosphofructokinase 1: pfkA (W903_1008).
* D-Fructose 1,6-bisphosphate <=> Glycerone phosphate + D-Glyceraldehyde 3-phosphate (R01068, EC 4.1.2.13). Catalysed by fructose-bisphosphate aldolase, class II: fba (W903_0185).
* D-Glyceraldehyde 3-phosphate <=> Glycerone phosphate (R01015, EC 5.3.1.1). Catalysed by triosephosphate isomerase (TIM): tpiA (W903_0848).
* D-Glyceraldehyde 3-phosphate <=> 3-Phospho-D-glyceroyl phosphate. D-Glyceraldehyde 3-phosphate + Orthophosphate + NAD+ <=> 3-Phospho-D-glyceroyl phosphate + NADH + H+ (R01061, EC 1.2.1.12). Catalysed by glyceraldehyde 3-phosphate dehydrogenase (phosphorylating): gap (W903_1758).
* D-Glyceraldehyde 3-phosphate + D-Fructose 6-phosphate <=> D-Erythrose 4-phosphate + D-Xylulose 5-phosphate. D-Fructose 6-phosphate + D-Glyceraldehyde 3-phosphate <=> D-Erythrose 4-phosphate + D-Xylulose 5-phosphate (R01067, EC 2.2.1.1). Catalysed by transketolase: W903_0262, W903_0263, tkt (W903_0334).
* D-Glyceraldehyde 3-phosphate + Sedoheptulose 7-phosphate <=> D-Xylulose 5-phosphate + D-Ribose 5-phosphate. Sedoheptulose 7-phosphate + D-Glyceraldehyde 3-phosphate <=> D-Ribose 5-phosphate + D-Xylulose 5-phosphate (R01641, EC 2.2.1.1). Catalysed by transketolase: W903_0262, W903_0263, tkt.
* D-Ribose 5-phosphate <=> 5-Phospho-alpha-D-ribose 1-diphosphate. ATP + D-Ribose 5-phosphate <=> AMP + 5-Phospho-alpha-D-ribose 1-diphosphate (R01049, EC 2.7.6.1). Catalysed by ribose-phosphate pyrophosphokinase: prs (W903_0051), prs2 (W903_1181).
* D-Ribose 5-phosphate <=> D-Ribulose 5-phosphate (R01056, EC 5.3.1.6). Catalysed by ribose 5-phosphate isomerase A: rpiA (W903_1266).
* D-Glyceraldehyde 3-phosphate + Sedoheptulose 7-phosphate <=> D-Erythrose 4-phosphate + D-Fructose 6-phosphate. Sedoheptulose 7-phosphate + D-Glyceraldehyde 3-phosphate <=> D-Erythrose 4-phosphate + D-Fructose 6-phosphate (R08575, EC 2.2.1.2). Catalysed by transaldolase: fsa (W903_1799).
* D-Fructose 6-phosphate <=> D-Fructose 1,6-bisphosphate. D-Fructose 1,6-bisphosphate + H2O <=> D-Fructose 6-phosphate + Orthophosphate (R00762, EC 3.1.3.11). Catalysed by fructose-1,6-bisphosphatase III: fbp (W903_0693).
* 2-Oxoadipate <=> Glutaryl-CoA. 2-Oxoadipate + CoA + NAD+ <=> Glutaryl-CoA + CO2 + NADH + H+ (R01933, EC 1.2.1.-). Catalysed by dihydrolipoyl dehydrogenase: lpdA.
* Deacetylcephalosporin C <=> Cephalosporin C. Cephalosporin C + H2O <=> Deacetylcephalosporin C + Acetate (R03062, EC 3.1.1.41). Catalysed by cephalosporin-C deacetylase: axe1 (W903_0076).
* L-Arginine <=> L-Citrulline. L-Arginine + H2O <=> L-Citrulline + Ammonia (R00552, EC 3.5.3.6). Catalysed by arginine deiminase: arcA (W903_2066).
* D-Glucose 1-phosphate <=> alpha-D-Glucose 6-phosphate (R00959, EC 5.4.2.2). Catalysed by phosphoglucomutase: W903_0614, W903_1154.
* alpha-D-Glucose 6-phosphate <=> beta-D-Glucose 6-phosphate (R02739, EC 5.3.1.9). Catalysed by glucose-6-phosphate isomerase: W903_0497.
* alpha-D-Glucose 6-phosphate <=> beta-D-Fructose 6-phosphate (R02740, EC 5.3.1.9). Catalysed by glucose-6-phosphate isomerase: W903_0497.
* alpha-D-Glucose 6-phosphate <=> D-Fructose 6-phosphate (R13199, EC 5.3.1.9). Catalysed by glucose-6-phosphate isomerase: W903_0497.
* D-Glucose 1-phosphate <=> D-Glucose 6-phosphate (R08639, EC 5.4.2.2). Catalysed by phosphoglucomutase: W903_0614, W903_1154.
* D-Glucose 6-phosphate <=> D-Glucose. ATP + D-Glucose <=> ADP + D-Glucose 6-phosphate (R00299, EC 2.7.1.2). Catalysed by glucokinase: W903_0594.
* D-Glucose 6-phosphate <=> D-Fructose 6-phosphate (R00771, EC 5.3.1.9). Catalysed by glucose-6-phosphate isomerase: W903_0497.
* 1D-myo-Inositol 3-phosphate <=> myo-Inositol. 1D-myo-Inositol 3-phosphate + H2O <=> myo-Inositol + Orthophosphate (R01187, EC 3.1.3.25). Catalysed by myo-inositol-1(or 4)-monophosphatase: W903_1066.
* Starch <=> D-Glucose 1-phosphate. Starch + Orthophosphate <=> Amylose + D-Glucose 1-phosphate (R02111, EC 2.4.1.1). Catalysed by glycogen phosphorylase: glgP (W903_1453); 4-alpha-glucanotransferase: malQ (W903_1454); pullulanase: pulA (W903_0942).
* Starch <=> Maltose + Dextrin. Starch <=> Dextrin + Maltose (R02112, EC 3.2.1.1). Catalysed by alpha-amylase: W903_0794.
* Maltodextrin <=> Maltose. Maltodextrin + H2O <=> Maltose (R11262, EC 3.2.1.1). Catalysed by alpha-amylase: W903_0794.
* L-Threonine <=> Glycine. L-Threonine <=> Glycine + Acetaldehyde (R00751, EC 4.1.2.48). Catalysed by threonine aldolase: W903_1746.
* Aminofructose 6-phosphate <=> Iminoerythrose 4-phosphate. Aminofructose 6-phosphate + D-Ribose 5-phosphate <=> Iminoerythrose 4-phosphate + Sedoheptulose 7-phosphate (R06590, EC 2.2.1.1). Catalysed by transketolase: W903_0262, W903_0263, tkt.
* AMP <=> ADP. ATP + AMP <=> 2 ADP (R00127, EC 2.7.4.3). Catalysed by adenylate kinase: adk (W903_0115).
* IMP <=> 1-(5'-Phosphoribosyl)-5-formamido-4-imidazolecarboxamide. IMP + H2O <=> 1-(5'-Phosphoribosyl)-5-formamido-4-imidazolecarboxamide (R01127, EC 3.5.4.10). Catalysed by phosphoribosylaminoimidazolecarboxamide formyltransferase / IMP cyclohydrolase: purH (W903_0065).
* IMP <=> Xanthosine 5'-phosphate. IMP + NAD+ + H2O <=> Xanthosine 5'-phosphate + NADH + H+ (R01130, EC 1.1.1.205). Catalysed by IMP dehydrogenase: guaB (W903_2062).
* Xanthosine 5'-phosphate <=> Xanthine. Xanthosine 5'-phosphate + Diphosphate <=> Xanthine + 5-Phospho-alpha-D-ribose 1-diphosphate (R02142, EC 2.4.2.22, 2.4.2.8). Catalysed by hypoxanthine phosphoribosyltransferase: hpt (W903_0014); xanthine phosphoribosyltransferase: xpt (W903_1170).
* Xanthosine 5'-phosphate <=> Xanthosine. Xanthosine 5'-phosphate + H2O <=> Xanthosine + Orthophosphate (R02719, EC 3.1.3.5). Catalysed by 5'-nucleotidase: W903_1346.
* Xanthosine <=> Xanthine. Xanthosine + Orthophosphate <=> Xanthine + alpha-D-Ribose 1-phosphate (R02297, EC 2.4.2.1). Catalysed by purine-nucleoside phosphorylase: W903_1263; purine-nucleoside phosphorylase: deoD (W903_1261).
* L-Asparagine <=> L-Aspartate. ATP + L-Aspartate + Ammonia <=> AMP + Diphosphate + L-Asparagine (R00483, EC 6.3.1.1). Catalysed by aspartate--ammonia ligase: asnA (W903_0573).
* L-Asparagine <=> L-Aspartate. L-Asparagine + H2O <=> L-Aspartate + Ammonia (R00485, EC 3.5.1.1). Catalysed by L-asparaginase: W903_1670.
* (S)-Lactate <=> Pyruvate. (S)-Lactate + NAD+ <=> Pyruvate + NADH + H+ (R00703, EC 1.1.1.27). Catalysed by L-lactate dehydrogenase: W903_0186, W903_1026.
* Ethanol <=> Acetaldehyde. Ethanol + NAD+ <=> Acetaldehyde + NADH + H+ (R00754, EC 1.1.1.1). Catalysed by acetaldehyde dehydrogenase / alcohol dehydrogenase: W903_0089; alcohol dehydrogenase, propanol-preferring: W903_0090.
* 5-Phosphoribosylamine <=> 5-Phospho-alpha-D-ribose 1-diphosphate. 5-Phosphoribosylamine + Diphosphate + L-Glutamate <=> L-Glutamine + 5-Phospho-alpha-D-ribose 1-diphosphate + H2O (R01072, EC 2.4.2.14). Catalysed by amidophosphoribosyltransferase: purF (W903_0061).
* L-Leucine <=> 4-Methyl-2-oxopentanoate. L-Leucine + 2-Oxoglutarate <=> 4-Methyl-2-oxopentanoate + L-Glutamate (R01090, EC 2.6.1.42). Catalysed by branched-chain amino acid aminotransferase: ilvE.
* alpha-D-Glucose <=> beta-D-Glucose (R01602, EC 5.1.3.3). Catalysed by aldose 1-epimerase: W903_0559.
* beta-D-Glucose <=> beta-D-Glucose 6-phosphate. ATP + beta-D-Glucose <=> ADP + beta-D-Glucose 6-phosphate (R01600, EC 2.7.1.2). Catalysed by glucokinase: W903_0594.
* Apo-[acyl-carrier protein] <=> Acyl-carrier protein. CoA + Apo-[acyl-carrier protein] <=> Adenosine 3',5'-bisphosphate + Acyl-carrier protein (R01625, EC 2.7.8.7). Catalysed by holo-[acyl-carrier protein] synthase: acpS (W903_1676).
* alpha-D-Glucose <=> alpha-D-Glucose 6-phosphate. ATP + alpha-D-Glucose <=> ADP + alpha-D-Glucose 6-phosphate (R01786, EC 2.7.1.2). Catalysed by glucokinase: W903_0594.
* Bilirubin beta-diglucuronide <=> D-Urobilinogen. Bilirubin beta-diglucuronide + 2 H2O + 3 Reduced acceptor <=> D-Urobilinogen + 2 D-Glucuronate + 3 Acceptor (R04979, EC 3.2.1.31). Catalysed by beta-glucuronidase: uidA (W903_0784).
* (R,R)-Butane-2,3-diol <=> (R)-Acetoin. (R,R)-Butane-2,3-diol + NAD+ <=> (R)-Acetoin + NADH + H+ (R02946, EC 1.1.1.4). Catalysed by meso-butanediol dehydrogenase / (S,S)-butanediol dehydrogenase / diacetyl reductase: W903_0700.
* (S,S)-Butane-2,3-diol <=> (S)-Acetoin. (S,S)-Butane-2,3-diol + NAD+ <=> (S)-Acetoin + NADH + H+ (R03707, EC 1.1.1.76). Catalysed by meso-butanediol dehydrogenase / (S,S)-butanediol dehydrogenase / diacetyl reductase: W903_0700.
* 5-Phosphoribosylamine <=> 5'-Phosphoribosylglycinamide. ATP + 5-Phosphoribosylamine + Glycine <=> ADP + Orthophosphate + 5'-Phosphoribosylglycinamide (R04144, EC 6.3.4.13). Catalysed by phosphoribosylamine---glycine ligase: purD (W903_0078).
* 5'-Phosphoribosylglycinamide <=> 5'-Phosphoribosyl-N-formylglycinamide. 10-Formyltetrahydrofolate + 5'-Phosphoribosylglycinamide <=> Tetrahydrofolate + 5'-Phosphoribosyl-N-formylglycinamide (R04325, EC 2.1.2.2). Catalysed by phosphoribosylglycinamide formyltransferase 1: purN (W903_0063).
* 5'-Phosphoribosyl-N-formylglycinamide <=> 2-(Formamido)-N1-(5'-phosphoribosyl)acetamidine. ATP + 5'-Phosphoribosyl-N-formylglycinamide + L-Glutamine + H2O <=> ADP + Orthophosphate + 2-(Formamido)-N1-(5'-phosphoribosyl)acetamidine + L-Glutamate (R04463, EC 6.3.5.3). Catalysed by phosphoribosylformylglycinamidine synthase: W903_0059.
* 2-(Formamido)-N1-(5'-phosphoribosyl)acetamidine <=> Aminoimidazole ribotide. ATP + 2-(Formamido)-N1-(5'-phosphoribosyl)acetamidine <=> ADP + Orthophosphate + Aminoimidazole ribotide (R04208, EC 6.3.3.1). Catalysed by phosphoribosylformylglycinamidine cyclo-ligase: purM (W903_0062).
* Aminoimidazole ribotide <=> 5-Carboxyamino-1-(5-phospho-D-ribosyl)imidazole. ATP + Aminoimidazole ribotide + HCO3- <=> ADP + Orthophosphate + 5-Carboxyamino-1-(5-phospho-D-ribosyl)imidazole (R07404, EC 6.3.4.18). Catalysed by 5-(carboxyamino)imidazole ribonucleotide synthase: purK (W903_0080).
* 5-Carboxyamino-1-(5-phospho-D-ribosyl)imidazole <=> 1-(5-Phospho-D-ribosyl)-5-amino-4-imidazolecarboxylate (R07405, EC 5.4.99.18). Catalysed by 5-(carboxyamino)imidazole ribonucleotide mutase: purE (W903_0079).
* 1-(5-Phospho-D-ribosyl)-5-amino-4-imidazolecarboxylate <=> 1-(5'-Phosphoribosyl)-5-amino-4-(N-succinocarboxamide)-imidazole. ATP + 1-(5-Phospho-D-ribosyl)-5-amino-4-imidazolecarboxylate + L-Aspartate <=> ADP + Orthophosphate + 1-(5'-Phosphoribosyl)-5-amino-4-(N-succinocarboxamide)-imidazole (R04591, EC 6.3.2.6). Catalysed by phosphoribosylaminoimidazole-succinocarboxamide synthase: purC (W903_0057).
* 1-(5'-Phosphoribosyl)-5-amino-4-(N-succinocarboxamide)-imidazole <=> 1-(5'-Phosphoribosyl)-5-amino-4-imidazolecarboxamide. 1-(5'-Phosphoribosyl)-5-amino-4-(N-succinocarboxamide)-imidazole <=> Fumarate + 1-(5'-Phosphoribosyl)-5-amino-4-imidazolecarboxamide (R04559, EC 4.3.2.2). Catalysed by adenylosuccinate lyase: purB (W903_0083).
* 1-(5'-Phosphoribosyl)-5-amino-4-imidazolecarboxamide <=> 1-(5'-Phosphoribosyl)-5-formamido-4-imidazolecarboxamide. 10-Formyltetrahydrofolate + 1-(5'-Phosphoribosyl)-5-amino-4-imidazolecarboxamide <=> Tetrahydrofolate + 1-(5'-Phosphoribosyl)-5-formamido-4-imidazolecarboxamide (R04560, EC 2.1.2.3). Catalysed by phosphoribosylaminoimidazolecarboxamide formyltransferase / IMP cyclohydrolase: purH.
* N6-Acetyl-LL-2,6-diaminoheptanedioate <=> N-Acetyl-L-2-amino-6-oxopimelate. N6-Acetyl-LL-2,6-diaminoheptanedioate + 2-Oxoglutarate <=> N-Acetyl-L-2-amino-6-oxopimelate + L-Glutamate (R04467, EC 2.6.1.-). Catalysed by aminotransferase: W903_0052.
* meso-2,3-Butanediol <=> (R)-Acetoin. meso-2,3-Butanediol + NAD+ <=> (R)-Acetoin + NADH + H+ (R10505, EC 1.1.1.-). Catalysed by meso-butanediol dehydrogenase / (S,S)-butanediol dehydrogenase / diacetyl reductase: W903_0700.
* Links Sinigrin and Sinigrin-6-phosphate. Sinigrin + Protein N(pi)-phospho-L-histidine <=> Sinigrin-6-phosphate + Protein histidine (R13791, EC 2.7.1.-). Catalysed by beta-glucoside PTS system EIICBA component: W903_0338, W903_0882.
* UDP-glucose <=> D-Glucose 1-phosphate. UTP + D-Glucose 1-phosphate <=> Diphosphate + UDP-glucose (R00289, EC 2.7.7.9). Catalysed by UTP--glucose-1-phosphate uridylyltransferase: galU (W903_0501).
* D-Fructose <=> D-Fructose 6-phosphate. ATP + D-Fructose <=> ADP + D-Fructose 6-phosphate (R00760, EC 2.7.1.4). Catalysed by fructokinase: W903_1680.
* Sucrose <=> D-Fructose. Sucrose + H2O <=> D-Fructose + D-Glucose (R00801, EC 3.2.1.26). Catalysed by beta-fructofuranosidase: W903_1682.
* Enzyme N6-(dihydrolipoyl)lysine + NAD+ <=> Enzyme N6-(lipoyl)lysine + NADH + H+ (R07618, EC 1.8.1.4). Catalysed by dihydrolipoyl dehydrogenase: lpdA.
* Sinigrin-6-phosphate + H2O <=> Allyl isothiocyanate + Sulfate + D-Glucose 6-phosphate (R13792, EC 3.2.1.86). Catalysed by 6-phospho-beta-glucosidase: W903_0883, W903_1187.

Other genes on the map
* ppdK (W903_1661): pyruvate, phosphate dikinase [K01006; EC 2.7.9.1]
* plsX (W903_0055): fatty acid/phospholipid synthesis protein PlsX [K03621; EC 2.3.1.274]

This pathway is Biosynthesis of secondary metabolites - Streptococcus agalactiae CNCTC 10/84.
KEGG pathway sagn01110

Modules complete in this genome
* Cysteine biosynthesis, serine => cysteine (M00021)
* Riboflavin biosynthesis, plants and bacteria, GTP => riboflavin/FMN/FAD (M00125)
* C10-C20 isoprenoid biosynthesis, bacteria (M00364)
* Threonine biosynthesis, aspartate => homoserine => threonine (M00018)
* dTDP-L-Rha biosynthesis, Glc-1P => dTDP-L-Rha (M00793)

Related pathways
* Glycolysis / Gluconeogenesis; Citrate cycle (TCA cycle); Pentose phosphate pathway; Ascorbate and aldarate metabolism; Arginine biosynthesis; Purine metabolism; Alanine, aspartate and glutamate metabolism; Glycine, serine and threonine metabolism; Monobactam biosynthesis; Cysteine and methionine metabolism; Valine, leucine and isoleucine degradation; Valine, leucine and isoleucine biosynthesis; Lysine biosynthesis; Carbapenem biosynthesis; Tryptophan metabolism; Phenylalanine, tyrosine and tryptophan biosynthesis; Cyanoamino acid metabolism; Starch and sucrose metabolism; Streptomycin biosynthesis; Polyketide sugar unit biosynthesis; Acarbose and validamycin biosynthesis; Glycerophospholipid metabolism; Glyoxylate and dicarboxylate metabolism; Butanoate metabolism; Riboflavin metabolism; Pantothenate and CoA biosynthesis; Terpenoid backbone biosynthesis
